Pathway: DNA replication - Stenotrophomonas maltophilia R551-3
KEGG pathway smt03030
Organism: Stenotrophomonas maltophilia R551-3 (Prokaryotes > Bacteria > other Gammaproteobacteria > Stenotrophomonas)
Derived from the reference map by orthology, which does not show that the pathway is active here.
Class: Genetic Information Processing > Replication and repair

A complex network of interacting proteins and enzymes is required for DNA replication. Generally, DNA replication follows a multistep enzymatic pathway. At the DNA replication fork, a DNA helicase (DnaB or MCM complex) precedes the DNA synthetic machinery and unwinds the duplex parental DNA in cooperation with the SSB or RPA. On the leading strand, replication occurs continuously in a 5 to 3 direction, whereas on the lagging strand, DNA replication occurs discontinuously by synthesis and joining of short Okazaki fragments. In prokaryotes, the leading strand replication apparatus consists of a DNA polymerase (pol III core), a sliding clamp (beta), and a clamp loader (gamma delta complex). The DNA primase (DnaG) is needed to form RNA primers. Normally, during replication of the lagging-strand DNA template, an RNA primer is removed either by an RNase H or by the 5 to 3 exonuclease activity of DNA pol I, and the DNA ligase joins the Okazaki fragments. In eukaryotes, three DNA polymerases (alpha, delta, and epsilon) have been identified. DNA primase forms a permanent complex with DNA polymerase alpha. PCNA and RFC function as a clamp and a clamp loader. FEN 1 and RNase H1 remove the RNA from the Okazaki fragments and DNA ligase I joins the DNA.

Genes
- Smal_0845: DNA polymerase III, epsilon subunit [K02342; EC 2.7.7.7]
- Smal_3952: DNA polymerase III, epsilon subunit [K02342; EC 2.7.7.7]
- Smal_1251: DNA polymerase III, alpha subunit [K02337; EC 2.7.7.7]
- Smal_0857: DNA polymerase III, subunits gamma and tau [K02343; EC 2.7.7.7]
- Smal_0878: DNA-directed DNA polymerase [K02341; EC 2.7.7.7]
- Smal_2910: DNA polymerase III, delta subunit [K02340; EC 2.7.7.7]
- Smal_0535: DNA polymerase III chi subunit HolC [K02339; EC 2.7.7.7]
- Smal_0002: DNA polymerase III, beta subunit [K02338; EC 2.7.7.7]
- Smal_2637: replicative DNA helicase [K02314; EC 5.6.2.3]
- Smal_0323: DNA primase [K02316; EC 2.7.7.101]
- Smal_1033: single-strand binding protein [K03111]
- Smal_0844: ribonuclease H [K03469; EC 3.1.26.4]
- Smal_1252: Ribonuclease H [K03470; EC 3.1.26.4]
- Smal_3941: DNA polymerase I [K02335; EC 2.7.7.7]
- Smal_2583: DNA ligase, NAD-dependent [K01972; EC 6.5.1.2]
